# Biosynthesis of secondary metabolites - Thunnus thynnus (Atlantic bluefin tuna) (part 2 of 2)
KEGG pathway tty01110
Organism: Thunnus thynnus (Atlantic bluefin tuna) (Eukaryotes > Animals > Fishes > other Teleostei)
Genes are placed on KEGG's reference pathway by orthology. The organism may not use every step.

Further reactions
  Links Triacylglycerol and 1,2-Diacyl-sn-glycerol. Triacylglycerol + H2O <=> 1,2-Diacyl-sn-glycerol + Fatty acid (R02250, EC 3.1.1.3). Catalysed by bile salt-stimulated lipase: 137170885, cel.2 (137170886); patatin-like phospholipase domain-containing protein 3: pnpla3 (137175845); pancreatic lipase-related protein 1: 137197585; patatin-like phospholipase domain-containing protein 2: pnpla2 (137183132), 137183436; hepatic triacylglycerol lipase: lipca (137183030); endothelial lipase: lipg (137200282).
  1,2-Diacyl-sn-glycerol <=> Phosphatidate. Phosphatidate + H2O <=> 1,2-Diacyl-sn-glycerol + Orthophosphate (R02239, EC 3.1.3.4). Catalysed by phospholipid phosphatase: plpp1a (137170841), 137176603, plpp2b (137187859), plpp3 (137188094), 137193818, 137199173, plpp2a (137199200), ppap2d (137201237); phosphatidate phosphatase LPIN: 137169751, zgc:123305 (137181829); diacylglycerol diphosphate phosphatase / phosphatidate phosphatase: plpp4 (137196764), plpp5 (137199776).
  Phosphatidylserine <=> Phosphatidylethanolamine. Phosphatidylserine <=> Phosphatidylethanolamine + CO2 (R02055, EC 4.1.1.65). Catalysed by phosphatidylserine decarboxylase: pisd (137170829).
  Phosphatidylethanolamine <=> Phosphatidate. Phosphatidylethanolamine + H2O <=> Ethanolamine + Phosphatidate (R02051, EC 3.1.4.4). Catalysed by phospholipase D1/2: pld1b (137173011), pld2 (137195453), pld1a (137199454); phospholipase D3/4: pld3 (137186454), 137200319.
  Phosphatidylcholine <=> Phosphatidate. Phosphatidylcholine + H2O <=> Phosphatidate + Choline (R01310, EC 3.1.4.4). Catalysed by phospholipase D1/2: pld1b, pld2, pld1a; phospholipase D3/4: pld3, 137200319.
  Phosphatidate <=> 1-Acyl-sn-glycerol 3-phosphate. Phosphatidate + CoA <=> 1-Acyl-sn-glycerol 3-phosphate + Acyl-CoA (R02241, EC 2.3.1.51). Catalysed by lysophosphatidate acyltransferase: agpat2 (137171225); lysocardiolipin and lysophospholipid acyltransferase: lclat1 (137200357); lysophospholipid acyltransferase 1/2: mboat2b (137169463), mboat1 (137191740), mboat2a (137199410); lysophosphatidic acid acyltransferase / lysophosphatidylinositol acyltransferase: agpat3 (137192483), agpat4 (137196898); lysophosphatidiate acyltransferase: agpat5 (137196947).
  1,2-Diacyl-sn-glycerol <=> Phosphatidate. ATP + 1,2-Diacyl-sn-glycerol <=> ADP + Phosphatidate (R02240, EC 2.7.1.107). Catalysed by diacylglycerol kinase (ATP): si:dkey-172j4.3 (137174004), dgki (137176312), 137177362, dgke (137179524), dgkab (137181741), dgkzb (137183734), dgkaa (137184928), 137186611, 137188634, dgkb (137190902), dgkh (137193004), dgkg (137193050).
  Links Triacylglycerol and 1,2-Diacyl-sn-glycerol. Triacylglycerol + CoA <=> 1,2-Diacyl-sn-glycerol + Acyl-CoA (R02251, EC 2.3.1.20). Catalysed by diacylglycerol O-acyltransferase 1: 137182631, dgat1b (137191493), dgat1a (137198853); diacylglycerol O-acyltransferase 2: dgat2 (137195220), mogat3b (137195446).
  Phosphatidylcholine <=> (9Z,12Z,15Z)-Octadecatrienoic acid. Phosphatidylcholine + H2O <=> 1-Acyl-sn-glycero-3-phosphocholine + (9Z,12Z,15Z)-Octadecatrienoic acid (R07859, EC 3.1.1.4). Catalysed by secretory phospholipase A2: pla2g10 (137167976), pla2g12a (137179850); phospholipase B1, membrane-associated: 137169154, si:dkey-177p2.18 (137199395), plb1 (137199968); cytosolic phospholipase A2: pla2g4ab (137187521), 137201132; calcium-independent phospholipase A2: pla2g6 (137180110).
  Phosphatidylethanolamine <=> 1,2-Diacyl-sn-glycerol. Phosphatidylethanolamine + H2O <=> 1,2-Diacyl-sn-glycerol + Ethanolamine phosphate (R02052, EC 3.1.4.62). Catalysed by sphingomyelin synthase / ceramide phosphoethanolamine synthase / phosphatidylethanolamine phospholipase C: 137174333, sgms2a (137179843), sgms1a (137197131); ceramide phosphoethanolamine synthase / phosphatidylethanolamine phospholipase C: 137172696, 137196949.
  Phosphatidylethanolamine <=> Phosphatidyl-N-methylethanolamine. S-Adenosyl-L-methionine + Phosphatidylethanolamine <=> S-Adenosyl-L-homocysteine + Phosphatidyl-N-methylethanolamine (R02056, EC 2.1.1.17). Catalysed by phosphatidylethanolamine/phosphatidyl-N-methylethanolamine N-methyltransferase: pemt (137171902).
  Phosphatidyl-N-methylethanolamine <=> Phosphatidyl-N-dimethylethanolamine. S-Adenosyl-L-methionine + Phosphatidyl-N-methylethanolamine <=> S-Adenosyl-L-homocysteine + Phosphatidyl-N-dimethylethanolamine (R03424, EC 2.1.1.71). Catalysed by phosphatidylethanolamine/phosphatidyl-N-methylethanolamine N-methyltransferase: pemt.
  Phosphatidyl-N-dimethylethanolamine <=> Phosphatidylcholine. S-Adenosyl-L-methionine + Phosphatidyl-N-dimethylethanolamine <=> S-Adenosyl-L-homocysteine + Phosphatidylcholine (R01320, EC 2.1.1.71). Catalysed by phosphatidylethanolamine/phosphatidyl-N-methylethanolamine N-methyltransferase: pemt.
  Phosphatidylethanolamine <=> 1,2-Diacyl-sn-glycerol. CDP-ethanolamine + 1,2-Diacyl-sn-glycerol <=> CMP + Phosphatidylethanolamine (R02057, EC 2.7.8.1). Catalysed by ethanolaminephosphotransferase: selenoi (137169111); choline/ethanolamine phosphotransferase: cept1b (137181086).
  Phosphatidylserine <=> Phosphatidylethanolamine. Phosphatidylethanolamine + L-Serine <=> Phosphatidylserine + Ethanolamine (R07376, EC 2.7.8.29). Catalysed by phosphatidylserine synthase 2: ptdss2 (137183369).
  ADP <=> ATP. ATP + NDP <=> ADP + Nucleoside triphosphate (R00331, EC 2.7.4.6). Catalysed by nucleoside-diphosphate kinase: nme4 (137168571), nme6 (137169490), 137172047, nme7 (137188231), 137200778, nme3 (137200835).
  L-Ornithine <=> L-Glutamate 5-semialdehyde. L-Ornithine + 2-Oxoglutarate <=> L-Glutamate 5-semialdehyde + L-Glutamate (R00667, EC 2.6.1.13). Catalysed by ornithine--oxo-acid transaminase: oat (137172123).
  L-Glutamate 5-semialdehyde <=> L-Glutamyl 5-phosphate. L-Glutamate 5-semialdehyde + Orthophosphate + NADP+ <=> L-Glutamyl 5-phosphate + NADPH + H+ (R03313, EC 1.2.1.41). Catalysed by delta-1-pyrroline-5-carboxylate synthetase: aldh18a1, 137196771.
  L-Ornithine <=> Putrescine. L-Ornithine <=> Putrescine + CO2 (R00670, EC 4.1.1.17). Catalysed by ornithine decarboxylase: 137199525.
  N-Methylputrescine <=> 1-Methylpyrrolinium. N-Methylputrescine + Oxygen + H+ <=> 1-Methylpyrrolinium + Hydrogen peroxide + Ammonia (R04027, EC 1.4.3.21). Catalysed by primary-amine oxidase: 137168403, aoc2.
  S-Adenosylmethioninamine + Putrescine <=> Spermidine. S-Adenosylmethioninamine + Putrescine <=> 5'-Methylthioadenosine + Spermidine (R01920, EC 2.5.1.16). Catalysed by spermidine synthase: srm (137184346).
  sn-Glycerol 3-phosphate <=> Glycerone phosphate. sn-Glycerol 3-phosphate + NAD+ <=> Glycerone phosphate + NADH + H+ (R00842, EC 1.1.1.8). Catalysed by glycerol-3-phosphate dehydrogenase (NAD+): 137184779.
  sn-Glycerol 3-phosphate <=> Glycerone phosphate. sn-Glycerol 3-phosphate + FAD <=> Glycerone phosphate + FADH2 (R00848, EC 1.1.5.3). Catalysed by glycerol-3-phosphate dehydrogenase: gpd2 (137176914).
  sn-Glycerol 3-phosphate <=> 1-Acyl-sn-glycerol 3-phosphate. sn-Glycerol 3-phosphate + Acyl-CoA <=> 1-Acyl-sn-glycerol 3-phosphate + CoA (R00851, EC 2.3.1.15). Catalysed by glycerol-3-phosphate O-acyltransferase 1/2: gpam (137172490), gpat2 (137199547).
  D-Ribulose 5-phosphate <=> D-Xylulose 5-phosphate (R01529, EC 5.1.3.1). Catalysed by ribulose-phosphate 3-epimerase: rpe (137192783).
  3,4-Dihydroxy-5-polyprenylbenzoate <=> 3-Methoxy-4-hydroxy-5-polyprenylbenzoate. 3,4-Dihydroxy-5-polyprenylbenzoate + S-Adenosyl-L-methionine <=> 3-Methoxy-4-hydroxy-5-polyprenylbenzoate + S-Adenosyl-L-homocysteine (R08771, EC 2.1.1.114). Catalysed by polyprenyldihydroxybenzoate methyltransferase / 3-demethylubiquinol 3-O-methyltransferase: coq3 (137191884).
  3-Methoxy-4-hydroxy-5-polyprenylbenzoate <=> 2-Polyprenyl-6-methoxyphenol. 3-Methoxy-4-hydroxy-5-polyprenylbenzoate <=> 2-Polyprenyl-6-methoxyphenol + CO2 (R08772, EC 4.1.1.130). Catalysed by 4-hydroxy-3-methoxy-5-polyprenylbenzoate decarboxylase: coq4 (137170568).
  2-Polyprenyl-6-methoxy-1,4-benzoquinone <=> 2-Polyprenyl-3-methyl-6-methoxy-1,4-benzoquinone. 2-Polyprenyl-6-methoxy-1,4-benzoquinone + S-Adenosyl-L-methionine <=> 2-Polyprenyl-3-methyl-6-methoxy-1,4-benzoquinone + S-Adenosyl-L-homocysteine (R08774). Catalysed by 2-methoxy-6-polyprenyl-1,4-benzoquinol methylase: coq5.
  2-Polyprenyl-3-methyl-5-hydroxy-6-methoxy-1,4-benzoquinone <=> Ubiquinone. 2-Polyprenyl-3-methyl-5-hydroxy-6-methoxy-1,4-benzoquinone + S-Adenosyl-L-methionine <=> Ubiquinone + S-Adenosyl-L-homocysteine (R08781, EC 2.1.1.64). Catalysed by polyprenyldihydroxybenzoate methyltransferase / 3-demethylubiquinol 3-O-methyltransferase: coq3.
  2-Polyprenyl-3-methyl-6-methoxy-1,4-benzoquinone <=> 2-Polyprenyl-3-methyl-5-hydroxy-6-methoxy-1,4-benzoquinone. 2-Polyprenyl-3-methyl-6-methoxy-1,4-benzoquinone + NADH + Oxygen <=> 2-Polyprenyl-3-methyl-5-hydroxy-6-methoxy-1,4-benzoquinone + NAD+ + H2O (R13408, EC 1.14.13.253). Catalysed by 3-demethoxyubiquinone 3-hydroxylase (NADH): coq7 (137178719).
  D-Fructose 6-phosphate <=> D-Fructose 1,6-bisphosphate. ATP + D-Fructose 6-phosphate <=> ADP + D-Fructose 1,6-bisphosphate (R00756, EC 2.7.1.11). Catalysed by 6-phosphofructokinase 1: pfkpa (137173746), pfkmb (137181667), pfkma (137184432), pfkla (137192579), pfkpb (137194608).
  D-Fructose 1,6-bisphosphate <=> Glycerone phosphate + D-Glyceraldehyde 3-phosphate (R01068, EC 4.1.2.13). Catalysed by fructose-bisphosphate aldolase, class I: aldoab (137171544), aldoca (137186756), aldob (137189350), aldocb (137195610), 137201187.
  D-Glyceraldehyde 3-phosphate <=> Glycerone phosphate (R01015, EC 5.3.1.1). Catalysed by triosephosphate isomerase (TIM): tpi1b (137191221), tpi1a (137198318).
  D-Glyceraldehyde 3-phosphate <=> 3-Phospho-D-glyceroyl phosphate. D-Glyceraldehyde 3-phosphate + Orthophosphate + NAD+ <=> 3-Phospho-D-glyceroyl phosphate + NADH + H+ (R01061, EC 1.2.1.12). Catalysed by glyceraldehyde 3-phosphate dehydrogenase (phosphorylating): gapdh (137191248), 137198308; glyceraldehyde-3-phosphate dehydrogenase (phosphorylating), spermatogenic: gapdhs (137191813).
  D-Glyceraldehyde 3-phosphate + D-Fructose 6-phosphate <=> D-Erythrose 4-phosphate + D-Xylulose 5-phosphate. D-Fructose 6-phosphate + D-Glyceraldehyde 3-phosphate <=> D-Erythrose 4-phosphate + D-Xylulose 5-phosphate (R01067, EC 2.2.1.1). Catalysed by transketolase: 137181505, tktb (137184568).
  D-Glyceraldehyde 3-phosphate + Sedoheptulose 7-phosphate <=> D-Xylulose 5-phosphate + D-Ribose 5-phosphate. Sedoheptulose 7-phosphate + D-Glyceraldehyde 3-phosphate <=> D-Ribose 5-phosphate + D-Xylulose 5-phosphate (R01641, EC 2.2.1.1). Catalysed by transketolase: 137181505, tktb.
  D-Ribose 5-phosphate <=> 5-Phospho-alpha-D-ribose 1-diphosphate. ATP + D-Ribose 5-phosphate <=> AMP + 5-Phospho-alpha-D-ribose 1-diphosphate (R01049, EC 2.7.6.1). Catalysed by ribose-phosphate pyrophosphokinase: 137177323, prps1b (137189225).
  D-Ribose 5-phosphate <=> D-Ribulose 5-phosphate (R01056, EC 5.3.1.6). Catalysed by ribose 5-phosphate isomerase A: rpia (137200377).
  D-Glyceraldehyde 3-phosphate + Sedoheptulose 7-phosphate <=> D-Erythrose 4-phosphate + D-Fructose 6-phosphate. Sedoheptulose 7-phosphate + D-Glyceraldehyde 3-phosphate <=> D-Erythrose 4-phosphate + D-Fructose 6-phosphate (R08575, EC 2.2.1.2). Catalysed by transaldolase: taldo1 (137173737).
  D-Fructose 6-phosphate <=> D-Fructose 1,6-bisphosphate. D-Fructose 1,6-bisphosphate + H2O <=> D-Fructose 6-phosphate + Orthophosphate (R00762, EC 3.1.3.11). Catalysed by fructose-1,6-bisphosphatase I: fbp1a (137168832), fbp2 (137168842), fbp1b (137171087).
  L-2-Aminoadipate <=> 2-Oxoadipate. L-2-Aminoadipate + 2-Oxoglutarate <=> 2-Oxoadipate + L-Glutamate (R01939, EC 2.6.1.39). Catalysed by kynurenine/2-aminoadipate aminotransferase: aadat (137174761).
  2-Oxoadipate <=> Glutaryl-CoA. 2-Oxoadipate + CoA + NAD+ <=> Glutaryl-CoA + CO2 + NADH + H+ (R01933, EC 1.2.1.-). Catalysed by dihydrolipoyl dehydrogenase: dldh; 2-oxoglutarate dehydrogenase E2 component (dihydrolipoamide succinyltransferase): 137169116, dlst; 2-oxoadipate dehydrogenase E1 component: dhtkd1 (137183270).
  Glutaryl-CoA <=> Crotonoyl-CoA. Glutaryl-CoA + Electron-transferring flavoprotein <=> Crotonoyl-CoA + Reduced electron-transferring flavoprotein + CO2 (R02488, EC 1.3.8.6). Catalysed by glutaryl-CoA dehydrogenase: gcdha (137179169), gcdhb (137201021).
  L-2-Aminoadipate 6-semialdehyde <=> N6-(L-1,3-Dicarboxypropyl)-L-lysine. N6-(L-1,3-Dicarboxypropyl)-L-lysine + NAD+ + H2O <=> L-Glutamate + L-2-Aminoadipate 6-semialdehyde + NADH + H+ (R02313, EC 1.5.1.9). Catalysed by alpha-aminoadipic semialdehyde synthase: aass (137183684).
  N6-(L-1,3-Dicarboxypropyl)-L-lysine <=> L-Lysine. N6-(L-1,3-Dicarboxypropyl)-L-lysine + NADP+ + H2O <=> L-Lysine + 2-Oxoglutarate + NADPH + H+ (R00716, EC 1.5.1.8). Catalysed by alpha-aminoadipic semialdehyde synthase: aass.
  L-2-Aminoadipate <=> L-2-Aminoadipate 6-semialdehyde. L-2-Aminoadipate 6-semialdehyde + NAD+ + H2O <=> L-2-Aminoadipate + NADH + H+ (R03102, EC 1.2.1.31). Catalysed by aldehyde dehydrogenase family 7 member A1: aldh7a1.
  L-2-Aminoadipate <=> L-2-Aminoadipate 6-semialdehyde. L-2-Aminoadipate 6-semialdehyde + NADP+ + H2O <=> L-2-Aminoadipate + NADPH + H+ (R03103, EC 1.2.1.31). Catalysed by aldehyde dehydrogenase family 7 member A1: aldh7a1.
  Cephalosporin C <=> (7R)-7-(5-Carboxy-5-oxopentanoyl)aminocephalosporinate. Cephalosporin C + H2O + Oxygen <=> (7R)-7-(5-Carboxy-5-oxopentanoyl)aminocephalosporinate + Ammonia + Hydrogen peroxide (R07400, EC 1.4.3.3). Catalysed by D-amino-acid oxidase: 137196876.
  S-Adenosyl-L-methionine <=> S-Adenosylmethioninamine. S-Adenosyl-L-methionine + H+ <=> S-Adenosylmethioninamine + CO2 (R00178, EC 4.1.1.50). Catalysed by S-adenosylmethionine decarboxylase: amd1 (137169182).
  L-Arginine <=> Urea + L-Ornithine. L-Arginine + H2O <=> L-Ornithine + Urea (R00551, EC 3.5.3.1). Catalysed by arginase: arg1 (137172732), arg2 (137199244).
  L-Arginine <=> L-Citrulline. 2 L-Arginine + 4 Oxygen + 3 NADPH + 3 H+ <=> 2 Nitric oxide + 2 L-Citrulline + 3 NADP+ + 4 H2O (R00557, EC 1.14.13.39). Catalysed by nitric-oxide synthase, brain: nos1 (137167984).
  Propanoyl-CoA <=> (S)-Methylmalonyl-CoA. ATP + Propanoyl-CoA + HCO3- <=> ADP + Orthophosphate + (S)-Methylmalonyl-CoA (R01859, EC 6.4.1.3). Catalysed by propionyl-CoA carboxylase alpha subunit: pcca (137196552); propionyl-CoA carboxylase beta subunit: pccb (137200333).
  Isocitrate <=> 2-Oxoglutarate. Isocitrate + NAD+ <=> 2-Oxoglutarate + CO2 + NADH + H+ (R00709, EC 1.1.1.41). Catalysed by isocitrate dehydrogenase (NAD+): idh3b (137181899), idh3a (137183062), idh3g (137184457), 137185067, 137198099.
  Isocitrate <=> Oxalosuccinate. Isocitrate + NADP+ <=> Oxalosuccinate + NADPH + H+ (R01899, EC 1.1.1.42). Catalysed by isocitrate dehydrogenase: idh2 (137183020), 137185438, idh1 (137193012).
  Oxalosuccinate <=> 2-Oxoglutarate. Oxalosuccinate <=> 2-Oxoglutarate + CO2 (R00268, EC 1.1.1.42). Catalysed by isocitrate dehydrogenase: idh2, 137185438, idh1.
  (S)-Malate <=> Fumarate. (S)-Malate <=> Fumarate + H2O (R01082, EC 4.2.1.2). Catalysed by fumarate hydratase, class II: fh (137187848).
  D-Glucose 1-phosphate <=> alpha-D-Glucose 6-phosphate (R00959, EC 5.4.2.2). Catalysed by phosphoglucomutase: pgm1 (137187491), 137193840; phosphoglucomutase / phosphopentomutase: pgm2 (137179709).
  alpha-D-Glucose 6-phosphate <=> beta-D-Glucose 6-phosphate (R02739, EC 5.3.1.9). Catalysed by glucose-6-phosphate isomerase: gpia (137183596), gpib (137186364).
  beta-D-Glucose 6-phosphate <=> D-Glucono-1,5-lactone 6-phosphate. beta-D-Glucose 6-phosphate + NADP+ <=> D-Glucono-1,5-lactone 6-phosphate + NADPH + H+ (R02736, EC 1.1.1.363, 1.1.1.49). Catalysed by hexose-6-phosphate dehydrogenase: h6pd (137181385).
  D-Glucono-1,5-lactone 6-phosphate <=> 6-Phospho-D-gluconate. D-Glucono-1,5-lactone 6-phosphate + H2O <=> 6-Phospho-D-gluconate (R02035, EC 3.1.1.31). Catalysed by 6-phosphogluconolactonase: pgls (137200820); hexose-6-phosphate dehydrogenase: h6pd.
  6-Phospho-D-gluconate <=> D-Ribulose 5-phosphate. 6-Phospho-D-gluconate + NADP+ <=> D-Ribulose 5-phosphate + CO2 + NADPH + H+ (R01528, EC 1.1.1.44). Catalysed by 6-phosphogluconate dehydrogenase: pgd (137184352).
  6-Phospho-D-gluconate <=> D-Ribulose 5-phosphate. 6-Phospho-D-gluconate + NAD+ <=> D-Ribulose 5-phosphate + CO2 + NADH + H+ (R10221, EC 1.1.1.343). Catalysed by 6-phosphogluconate dehydrogenase: pgd.
  alpha-D-Glucose 6-phosphate <=> beta-D-Fructose 6-phosphate (R02740, EC 5.3.1.9). Catalysed by glucose-6-phosphate isomerase: gpia, gpib.
  alpha-D-Glucose 6-phosphate <=> D-Fructose 6-phosphate (R13199, EC 5.3.1.9). Catalysed by glucose-6-phosphate isomerase: gpia, gpib.
  D-Glucose 1-phosphate <=> D-Glucose 6-phosphate (R08639, EC 5.4.2.2). Catalysed by phosphoglucomutase: pgm1, 137193840.
  D-Glucose 6-phosphate <=> D-Glucose. ATP + D-Glucose <=> ADP + D-Glucose 6-phosphate (R00299, EC 2.7.1.1, 2.7.1.2). Catalysed by hexokinase: 137180198, hkdc1 (137184200), 137184214, hk2 (137192288), 137196092; glucokinase: gck (137200112).
  D-Glucono-1,5-lactone <=> D-Gluconic acid. D-Glucono-1,5-lactone + H2O <=> D-Gluconic acid (R01519, EC 3.1.1.17). Catalysed by gluconolactonase: rgn (137177127).
  D-Gluconic acid <=> 6-Phospho-D-gluconate. ATP + D-Gluconic acid <=> ADP + 6-Phospho-D-gluconate (R01737, EC 2.7.1.12). Catalysed by gluconokinase: 137198206.
  D-Glucose 6-phosphate <=> D-Glucose. D-Glucose 6-phosphate + H2O <=> D-Glucose + Orthophosphate (R00303, EC 3.1.3.9). Catalysed by glucose-6-phosphatase: 137168025, g6pc1a.2 (137172503), g6pc1a.1 (137172504), g6pc3 (137172670), 137192648.
  D-Glucose 6-phosphate <=> D-Fructose 6-phosphate (R00771, EC 5.3.1.9). Catalysed by glucose-6-phosphate isomerase: gpia, gpib.
  D-Glucose 6-phosphate <=> 1D-myo-Inositol 3-phosphate (R07324, EC 5.5.1.4). Catalysed by myo-inositol-1-phosphate synthase: 137199916.
  Starch <=> D-Glucose 1-phosphate. Starch + Orthophosphate <=> Amylose + D-Glucose 1-phosphate (R02111, EC 2.4.1.1). Catalysed by glycogen phosphorylase: pygmb (137175224), pygma (137195575), pygl (137200311); glycogen debranching enzyme: 137172859, agla (137193607).
  Starch <=> Maltose + Dextrin. Starch <=> Dextrin + Maltose (R02112, EC 3.2.1.1). Catalysed by alpha-amylase: 137194465.
  Maltodextrin <=> Maltose. Maltodextrin + H2O <=> Maltose (R11262, EC 3.2.1.1). Catalysed by alpha-amylase: 137194465.
  Succinate <=> Succinyl-CoA. GTP + Succinate + CoA <=> GDP + Orthophosphate + Succinyl-CoA (R00432, EC 6.2.1.4). Catalysed by succinyl-CoA synthetase alpha subunit: suclg1 (137179771); succinyl-CoA synthetase beta subunit: suclg2 (137181927), sucla2 (137193236).
  Succinate <=> Succinyl-CoA. ITP + Succinate + CoA <=> IDP + Orthophosphate + Succinyl-CoA (R00727, EC 6.2.1.4). Catalysed by succinyl-CoA synthetase alpha subunit: suclg1; succinyl-CoA synthetase beta subunit: suclg2, sucla2.
  Succinate <=> Fumarate. Quinone + Succinate <=> Hydroquinone + Fumarate (R02164, EC 1.3.5.1). Catalysed by succinate dehydrogenase (ubiquinone) flavoprotein subunit: sdha (137191825); succinate dehydrogenase (ubiquinone) iron-sulfur subunit: sdhb (137181531), 137184141; succinate dehydrogenase (ubiquinone) cytochrome b560 subunit: sdhc (137194563); succinate dehydrogenase (ubiquinone) membrane anchor subunit: 137185647.
  L-Threonine <=> Glycine. L-Threonine <=> Glycine + Acetaldehyde (R00751, EC 4.1.2.48). Catalysed by threonine aldolase: tha1 (137171733).
  L-Threonine <=> 2-Oxobutanoate. L-Threonine <=> 2-Oxobutanoate + Ammonia (R00996, EC 4.3.1.19). Catalysed by L-serine/L-threonine ammonia-lyase: 137172125, sdsl.
  Fe-coproporphyrin III <=> Coproporphyrin III. Fe-coproporphyrin III + 2 H+ <=> Coproporphyrin III + Fe2+ (R11329, EC 4.99.1.9). Catalysed by protoporphyrin/coproporphyrin ferrochelatase: fech.
  Aminofructose 6-phosphate <=> Iminoerythrose 4-phosphate. Aminofructose 6-phosphate + D-Ribose 5-phosphate <=> Iminoerythrose 4-phosphate + Sedoheptulose 7-phosphate (R06590, EC 2.2.1.1). Catalysed by transketolase: 137181505, tktb.
  Cadaverine <=> 5-Aminopentanal. Cadaverine + H2O + Oxygen <=> 5-Aminopentanal + Ammonia + Hydrogen peroxide (R06740, EC 1.4.3.21). Catalysed by primary-amine oxidase: 137168403, aoc2.
  AMP <=> ADP. ADP + H2O <=> AMP + Orthophosphate (R00122, EC 3.6.1.5). Catalysed by apyrase: entpd1, entpd3.
  AMP <=> ADP. ATP + AMP <=> 2 ADP (R00127, EC 2.7.4.3). Catalysed by adenylate kinase: ak4 (137187500); adenylate kinase: ak6 (137190422).
  AMP <=> IMP. AMP + H2O <=> IMP + Ammonia (R00181, EC 3.5.4.6). Catalysed by AMP deaminase: 137181571, ampd3a (137182390), ampd3b (137183469), ampd1 (137184122), ampd2b (137184391).
  IMP <=> 1-(5'-Phosphoribosyl)-5-formamido-4-imidazolecarboxamide. IMP + H2O <=> 1-(5'-Phosphoribosyl)-5-formamido-4-imidazolecarboxamide (R01127, EC 3.5.4.10). Catalysed by phosphoribosylaminoimidazolecarboxamide formyltransferase / IMP cyclohydrolase: atic (137180418).
  IMP <=> Xanthosine 5'-phosphate. IMP + NAD+ + H2O <=> Xanthosine 5'-phosphate + NADH + H+ (R01130, EC 1.1.1.205). Catalysed by IMP dehydrogenase: impdh1b (137176186), impdh1a (137182941), impdh2 (137184204).
  Xanthosine 5'-phosphate <=> Xanthine. Xanthosine 5'-phosphate + Diphosphate <=> Xanthine + 5-Phospho-alpha-D-ribose 1-diphosphate (R02142, EC 2.4.2.8). Catalysed by hypoxanthine phosphoribosyltransferase: hprt1l (137182908), hprt1 (137189043).
  Xanthosine 5'-phosphate <=> Xanthosine. Xanthosine 5'-phosphate + H2O <=> Xanthosine + Orthophosphate (R02719, EC 3.1.3.5). Catalysed by 5'-nucleotidase: nt5c2l1 (137170929), nt5c2b (137177946), nt5c1aa (137197957); 5'-nucleotidase: 137169102.
  Xanthosine <=> Xanthine. Xanthosine + Orthophosphate <=> Xanthine + alpha-D-Ribose 1-phosphate (R02297, EC 2.4.2.1). Catalysed by purine-nucleoside phosphorylase: pnp5a (137175097), pnp4a (137181098), pnp6 (137182540), pnp4b (137190718), pnp5b (137194555).
  AMP <=> ADP. Nucleoside triphosphate + AMP <=> NDP + ADP (R00333, EC 2.7.4.10). Catalysed by nucleoside-triphosphate--adenylate kinase: ak3 (137170461).
  L-Asparagine <=> L-Aspartate. L-Asparagine + H2O <=> L-Aspartate + Ammonia (R00485, EC 3.5.1.1). Catalysed by L-asparaginase / beta-aspartyl-peptidase: asrgl1 (137196637), si:dkey-103j14.5 (137196915).
  Sulfate <=> Adenylyl sulfate. ATP + Sulfate <=> Diphosphate + Adenylyl sulfate (R00529, EC 2.7.7.4). Catalysed by 3'-phosphoadenosine 5'-phosphosulfate synthase: papss1 (137179842).
  L-Asparagine <=> L-Aspartate. ATP + L-Aspartate + L-Glutamine + H2O <=> AMP + Diphosphate + L-Asparagine + L-Glutamate (R00578, EC 6.3.5.4). Catalysed by asparagine synthase (glutamine-hydrolysing): asns (137198040).
  N-Acetylornithine <=> L-Ornithine. N-Acetylornithine + H2O <=> Acetate + L-Ornithine (R00669, EC 3.5.1.14). Catalysed by aminoacylase: 137181489.
  (S)-Lactate <=> Pyruvate. (S)-Lactate + NAD+ <=> Pyruvate + NADH + H+ (R00703, EC 1.1.1.27). Catalysed by L-lactate dehydrogenase: ldhba (137175454), ldha (137182811), ldhbb (137183282).
  Ethanol <=> Acetaldehyde. Ethanol + NADP+ <=> Acetaldehyde + NADPH + H+ (R00746, EC 1.1.1.2). Catalysed by alcohol dehydrogenase (NADP+): akr1a1b (137188319), akr1a1a (137196109).
  Ethanol <=> Acetaldehyde. Ethanol + NAD+ <=> Acetaldehyde + NADH + H+ (R00754, EC 1.1.1.1). Catalysed by S-(hydroxymethyl)glutathione dehydrogenase / alcohol dehydrogenase: 137189800, 137199664.
  5-Phosphoribosylamine <=> 5-Phospho-alpha-D-ribose 1-diphosphate. 5-Phosphoribosylamine + Diphosphate + L-Glutamate <=> L-Glutamine + 5-Phospho-alpha-D-ribose 1-diphosphate + H2O (R01072, EC 2.4.2.14). Catalysed by amidophosphoribosyltransferase: ppat (137188535).
  L-Leucine <=> 4-Methyl-2-oxopentanoate. L-Leucine + 2-Oxoglutarate <=> 4-Methyl-2-oxopentanoate + L-Glutamate (R01090, EC 2.6.1.42). Catalysed by branched-chain amino acid aminotransferase: bcat2, bcat1.
  Butanoyl-CoA <=> Crotonoyl-CoA. Butanoyl-CoA + FAD <=> FADH2 + Crotonoyl-CoA (R01175, EC 1.3.3.6, 1.3.8.1, 1.3.8.7). Catalysed by acyl-CoA oxidase: acox3, acox1; butyryl-CoA dehydrogenase: acads (137170704); acyl-CoA dehydrogenase: acadm (137194517); short-chain 2-methylacyl-CoA dehydrogenase: acadsb (137171599).
  alpha-D-Glucose <=> beta-D-Glucose (R01602, EC 5.1.3.3). Catalysed by aldose 1-epimerase: galm (137196571).
  beta-D-Glucose <=> beta-D-Glucose 6-phosphate. ATP + beta-D-Glucose <=> ADP + beta-D-Glucose 6-phosphate (R01600, EC 2.7.1.1, 2.7.1.2). Catalysed by hexokinase: 137180198, hkdc1, 137184214, hk2, 137196092; glucokinase: gck.
  beta-D-Glucose <=> beta-D-Glucose 6-phosphate. beta-D-Glucose + ADP <=> beta-D-Glucose 6-phosphate + AMP (R09086, EC 2.7.1.147). Catalysed by ADP-dependent glucokinase: adpgk (137183401), adpgk2 (137184522).
  alpha-D-Glucose <=> alpha-D-Glucose 6-phosphate. ATP + alpha-D-Glucose <=> ADP + alpha-D-Glucose 6-phosphate (R01786, EC 2.7.1.1, 2.7.1.2). Catalysed by hexokinase: 137180198, hkdc1, 137184214, hk2, 137196092; glucokinase: gck.
  (S)-3-Hydroxybutanoyl-CoA <=> Acetoacetyl-CoA. (S)-3-Hydroxybutanoyl-CoA + NAD+ <=> Acetoacetyl-CoA + NADH + H+ (R01975, EC 1.1.1.35). Catalysed by 3-hydroxyacyl-CoA dehydrogenase: hadh (137179845); enoyl-CoA hydratase / 3-hydroxyacyl-CoA dehydrogenase / 3,2-trans-enoyl-CoA isomerase: ehhadh (137192590).
  2-Hexaprenyl-3-methyl-5-hydroxy-6-methoxy-1,4-benzoquinone <=> Ubiquinone-6. 2-Hexaprenyl-3-methyl-5-hydroxy-6-methoxy-1,4-benzoquinone + S-Adenosyl-L-methionine <=> Ubiquinone-6 + S-Adenosyl-L-homocysteine (R02175, EC 2.1.1.64). Catalysed by polyprenyldihydroxybenzoate methyltransferase / 3-demethylubiquinol 3-O-methyltransferase: coq3.
  Bilirubin <=> Bilirubin beta-diglucuronide. 2 UDP-glucuronate + Bilirubin <=> 2 UDP + Bilirubin beta-diglucuronide (R02389, EC 2.4.1.17). Catalysed by glucuronosyltransferase: 137168594, 137168699, 137172151, ugt5g1 (137174295), 137192466, ugt5d1 (137195012), 137201129.
  Bilirubin beta-diglucuronide <=> D-Urobilinogen. Bilirubin beta-diglucuronide + 2 H2O + 3 Reduced acceptor <=> D-Urobilinogen + 2 D-Glucuronate + 3 Acceptor (R04979, EC 3.2.1.31). Catalysed by beta-glucuronidase: gusb (137195278).
  Bilirubin <=> Biliverdin. Bilirubin + NAD+ <=> Biliverdin + NADH + H+ (R02391, EC 1.3.1.24). Catalysed by biliverdin reductase: blvra (137193567).
  Bilirubin <=> Biliverdin. Bilirubin + NADP+ <=> Biliverdin + NADPH + H+ (R02393, EC 1.3.1.24). Catalysed by biliverdin reductase: blvra.
  Prunasin <=> Mandelonitrile. Prunasin + H2O <=> Mandelonitrile + D-Glucose (R02558, EC 3.2.1.21). Catalysed by beta-glucosidase: gba3.
  Long-chain acyl-CoA <=> Long-chain fatty acid. Long-chain acyl-CoA + H2O <=> Long-chain fatty acid + CoA (R09450, EC 3.1.2.2). Catalysed by acyl-coenzyme A thioesterase 1/2/4: 137183659, 137183692, 137194575; acyl-coenzyme A thioesterase THEM4: them4 (137191429); acyl-coenzyme A thioesterase 7: acot7 (137184286).
  Long-chain acyl-CoA <=> Long-chain alcohol. Long-chain acyl-CoA + 2 NADPH + 2 H+ <=> Long-chain alcohol + 2 NADP+ + CoA (R10104, EC 1.2.1.84). Catalysed by alcohol-forming fatty acyl-CoA reductase: si:dkey-97m3.1 (137175466), far1 (137182587).
  Prunasin <=> Amygdalin. Prunasin + D-Glucose <=> Amygdalin + H2O (R02985, EC 3.2.1.21). Catalysed by beta-glucosidase: gba3.
  (S)-3-Hydroxybutanoyl-CoA <=> Crotonoyl-CoA. (S)-3-Hydroxybutanoyl-CoA <=> Crotonoyl-CoA + H2O (R03026, EC 4.2.1.17). Catalysed by enoyl-CoA hydratase: echs1 (137196969); enoyl-CoA hydratase / 3-hydroxyacyl-CoA dehydrogenase / 3,2-trans-enoyl-CoA isomerase: ehhadh; enoyl-CoA hydratase / long-chain 3-hydroxyacyl-CoA dehydrogenase: hadhab (137199290).
  (S)-2-Methylbutanoyl-CoA <=> 2-Methylbut-2-enoyl-CoA. (S)-2-Methylbutanoyl-CoA + Acceptor <=> 2-Methylbut-2-enoyl-CoA + Reduced acceptor (R03172, EC 1.3.8.1, 1.3.8.5, 1.3.8.7). Catalysed by butyryl-CoA dehydrogenase: acads; acyl-CoA dehydrogenase: acadm; short-chain 2-methylacyl-CoA dehydrogenase: acadsb.
  Links (S)-2-Methylbutanoyl-CoA and CoA. (S)-2-Methylbutanoyl-CoA + Enzyme N6-(dihydrolipoyl)lysine <=> CoA + [Dihydrolipoyllysine-residue (2-methylpropanoyl)transferase] S-(2-methylbutanoyl)dihydrolipoyllysine (R03174, EC 2.3.1.168). Catalysed by 2-oxoisovalerate dehydrogenase E2 component (dihydrolipoyl transacylase): dbt (137187244).
  Lathosterol <=> 5alpha-Cholest-8-en-3beta-ol (R03353, EC 5.3.3.5). Catalysed by cholestenol Delta-isomerase: ebp.
  Calcidiol <=> Vitamin D3. Calcidiol + [Oxidized NADPH---hemoprotein reductase] + H2O <=> Vitamin D3 + [Reduced NADPH---hemoprotein reductase] + Oxygen (R03611, EC 1.14.14.24). Catalysed by vitamin D 25-hydroxylase: cyp2r1 (137182048).
  5-Phosphoribosylamine <=> 5'-Phosphoribosylglycinamide. ATP + 5-Phosphoribosylamine + Glycine <=> ADP + Orthophosphate + 5'-Phosphoribosylglycinamide (R04144, EC 6.3.4.13). Catalysed by phosphoribosylamine--glycine ligase / phosphoribosylglycinamide formyltransferase / phosphoribosylformylglycinamidine cyclo-ligase: gart (137176938).
  5'-Phosphoribosylglycinamide <=> 5'-Phosphoribosyl-N-formylglycinamide. 10-Formyltetrahydrofolate + 5'-Phosphoribosylglycinamide <=> Tetrahydrofolate + 5'-Phosphoribosyl-N-formylglycinamide (R04325, EC 2.1.2.2). Catalysed by phosphoribosylamine--glycine ligase / phosphoribosylglycinamide formyltransferase / phosphoribosylformylglycinamidine cyclo-ligase: gart.
  5'-Phosphoribosyl-N-formylglycinamide <=> 2-(Formamido)-N1-(5'-phosphoribosyl)acetamidine. ATP + 5'-Phosphoribosyl-N-formylglycinamide + L-Glutamine + H2O <=> ADP + Orthophosphate + 2-(Formamido)-N1-(5'-phosphoribosyl)acetamidine + L-Glutamate (R04463, EC 6.3.5.3). Catalysed by phosphoribosylformylglycinamidine synthase: pfas (137188054).
  2-(Formamido)-N1-(5'-phosphoribosyl)acetamidine <=> Aminoimidazole ribotide. ATP + 2-(Formamido)-N1-(5'-phosphoribosyl)acetamidine <=> ADP + Orthophosphate + Aminoimidazole ribotide (R04208, EC 6.3.3.1). Catalysed by phosphoribosylamine--glycine ligase / phosphoribosylglycinamide formyltransferase / phosphoribosylformylglycinamidine cyclo-ligase: gart.
  1-(5-Phospho-D-ribosyl)-5-amino-4-imidazolecarboxylate <=> Aminoimidazole ribotide. 1-(5-Phospho-D-ribosyl)-5-amino-4-imidazolecarboxylate <=> Aminoimidazole ribotide + CO2 (R04209, EC 4.1.1.21). Catalysed by phosphoribosylaminoimidazole carboxylase / phosphoribosylaminoimidazole-succinocarboxamide synthase: paics (137188534).
  1-(5-Phospho-D-ribosyl)-5-amino-4-imidazolecarboxylate <=> 1-(5'-Phosphoribosyl)-5-amino-4-(N-succinocarboxamide)-imidazole. ATP + 1-(5-Phospho-D-ribosyl)-5-amino-4-imidazolecarboxylate + L-Aspartate <=> ADP + Orthophosphate + 1-(5'-Phosphoribosyl)-5-amino-4-(N-succinocarboxamide)-imidazole (R04591, EC 6.3.2.6). Catalysed by phosphoribosylaminoimidazole carboxylase / phosphoribosylaminoimidazole-succinocarboxamide synthase: paics.
  1-(5'-Phosphoribosyl)-5-amino-4-(N-succinocarboxamide)-imidazole <=> 1-(5'-Phosphoribosyl)-5-amino-4-imidazolecarboxamide. 1-(5'-Phosphoribosyl)-5-amino-4-(N-succinocarboxamide)-imidazole <=> Fumarate + 1-(5'-Phosphoribosyl)-5-amino-4-imidazolecarboxamide (R04559, EC 4.3.2.2). Catalysed by adenylosuccinate lyase: adsl (137168271).
  1-(5'-Phosphoribosyl)-5-amino-4-imidazolecarboxamide <=> 1-(5'-Phosphoribosyl)-5-formamido-4-imidazolecarboxamide. 10-Formyltetrahydrofolate + 1-(5'-Phosphoribosyl)-5-amino-4-imidazolecarboxamide <=> Tetrahydrofolate + 1-(5'-Phosphoribosyl)-5-formamido-4-imidazolecarboxamide (R04560, EC 2.1.2.3). Catalysed by phosphoribosylaminoimidazolecarboxamide formyltransferase / IMP cyclohydrolase: atic.
  (2S,3S)-3-Hydroxy-2-methylbutanoyl-CoA <=> 2-Methylacetoacetyl-CoA. (2S,3S)-3-Hydroxy-2-methylbutanoyl-CoA + NAD+ <=> 2-Methylacetoacetyl-CoA + NADH + H+ (R04203, EC 1.1.1.178, 1.1.1.35). Catalysed by 3-hydroxyacyl-CoA dehydrogenase: hadh; enoyl-CoA hydratase / 3-hydroxyacyl-CoA dehydrogenase / 3,2-trans-enoyl-CoA isomerase: ehhadh; 3-hydroxyacyl-CoA dehydrogenase / 3-hydroxy-2-methylbutyryl-CoA dehydrogenase: hsd17b10 (137185071).
  (2S,3S)-3-Hydroxy-2-methylbutanoyl-CoA <=> 2-Methylbut-2-enoyl-CoA. (2S,3S)-3-Hydroxy-2-methylbutanoyl-CoA <=> 2-Methylbut-2-enoyl-CoA + H2O (R04204, EC 4.2.1.17). Catalysed by enoyl-CoA hydratase: echs1; enoyl-CoA hydratase / 3-hydroxyacyl-CoA dehydrogenase / 3,2-trans-enoyl-CoA isomerase: ehhadh; enoyl-CoA hydratase / long-chain 3-hydroxyacyl-CoA dehydrogenase: hadhab.
  1,7-Dimethylxanthine <=> 1,7-Dimethyluric acid. 1,7-Dimethylxanthine + Oxygen + H2O <=> 1,7-Dimethyluric acid + Hydrogen peroxide (R07977, EC 1.17.3.2). Catalysed by xanthine dehydrogenase/oxidase: xdh (137177468).
  alpha-D-Glucose <=> alpha-D-Glucose 6-phosphate. alpha-D-Glucose + ADP <=> alpha-D-Glucose 6-phosphate + AMP (R09085, EC 2.7.1.147). Catalysed by ADP-dependent glucokinase: adpgk, adpgk2.
  Very-long-chain (3R)-3-hydroxyacyl-CoA <=> Very-long-chain 3-oxoacyl-CoA. Very-long-chain (3R)-3-hydroxyacyl-CoA + NADP+ <=> Very-long-chain 3-oxoacyl-CoA + NADPH + H+ (R10826, EC 1.1.1.330). Catalysed by 17beta-estradiol 17-dehydrogenase / very-long-chain 3-oxoacyl-CoA reductase: hsd17b12b (137170761), hsd17b12a (137183429), hsd20b2 (137195458).
  Very-long-chain (3R)-3-hydroxyacyl-CoA <=> Very-long-chain trans-2,3-dehydroacyl-CoA. Very-long-chain (3R)-3-hydroxyacyl-CoA <=> Very-long-chain trans-2,3-dehydroacyl-CoA + H2O (R10827, EC 4.2.1.134). Catalysed by very-long-chain (3R)-3-hydroxyacyl-CoA dehydratase: hacd1 (137172879), hacd4 (137174630), hacd3 (137183092), hacd2 (137193164), 137200833.
  Very-long-chain trans-2,3-dehydroacyl-CoA <=> Very-long-chain acyl-CoA. Very-long-chain acyl-CoA + NADP+ <=> Very-long-chain trans-2,3-dehydroacyl-CoA + NADPH + H+ (R10828, EC 1.3.1.93). Catalysed by very-long-chain enoyl-CoA reductase: tecra (137167880), tecrl2a (137173056), tecrb (137176758).
  UDP-glucose <=> D-Glucose 1-phosphate. UDP-glucose + H2O <=> UMP + D-Glucose 1-phosphate (R00287, EC 3.6.1.9). Catalysed by ectonucleotide pyrophosphatase/phosphodiesterase family member 1/3: enpp1 (137168838), 137198198.
  UDP-glucose <=> D-Glucose 1-phosphate. UTP + D-Glucose 1-phosphate <=> Diphosphate + UDP-glucose (R00289, EC 2.7.7.9). Catalysed by UTP--glucose-1-phosphate uridylyltransferase: 137180290, ugp2b (137197364).
  UDP-glucose <=> Amylose. UDP-glucose + Amylose <=> UDP + Amylose (R00292, EC 2.4.1.11). Catalysed by glycogen synthase: gys2 (137175975), gys1 (137200915).
  D-Fructose <=> D-Fructose 6-phosphate. ATP + D-Fructose <=> ADP + D-Fructose 6-phosphate (R00760, EC 2.7.1.1). Catalysed by hexokinase: 137180198, hkdc1, 137184214, hk2, 137196092.
  Sucrose <=> D-Fructose. Sucrose + H2O <=> D-Fructose + D-Glucose (R00801, EC 3.2.1.20). Catalysed by maltase-glucoamylase: si (137185907); lysosomal alpha-glucosidase: gaa2 (137180085), gaa (137201295); neutral alpha-glucosidase C: ganc (137199616).
  (S)-3-Methyl-2-oxopentanoic acid + Enzyme N6-(lipoyl)lysine <=> [Dihydrolipoyllysine-residue (2-methylpropanoyl)transferase] S-(2-methylbutanoyl)dihydrolipoyllysine + CO2 (R04225, EC 1.2.4.4). Catalysed by 2-oxoisovalerate dehydrogenase E1 component subunit alpha: bckdha (137186407); 2-oxoisovalerate dehydrogenase E1 component subunit beta: bckdhb (137191868).
  Enzyme N6-(dihydrolipoyl)lysine + NAD+ <=> Enzyme N6-(lipoyl)lysine + NADH + H+ (R07618, EC 1.8.1.4). Catalysed by dihydrolipoyl dehydrogenase: dldh.

Other genes on the map
  bpnt2 (137193651): Golgi-resident PAP phosphatase [K15759; EC 3.1.3.7]

Modules complete in this genome
  C10-C20 isoprenoid biosynthesis, non-plant eukaryotes (M00367)
  C5 isoprenoid biosynthesis, mevalonate pathway (M00095)
  Heme biosynthesis, animals and fungi, glycine => heme (M00868)
